One subsystem of B_producta (DriesClose/Validation-PaRMMoSaHN), a genome-scale metabolic model of an organism or community that the file does not name: 3 reactions and 3 genes.

1. L-Glutamine amidohydrolase, EC 3.5.1.38, 3.5.1.2
   H2O + L-Glutamine → NH3 + L-Glutamate  (cytosol)
   Genes: OCPOBL_15645 and OCPOBL_17725

2. L-Glutamate:tRNA(Glu) ligase (AMP-forming), EC 6.1.1.17
   ATP + L-Glutamate + tRNA-Glu → PPi + H+ + AMP + L-Glutamyl-tRNA-Glu  (cytosol)
   Genes: OCPOBL_03455

3. D-Glutamine amidohydrolase, EC 3.5.1.38, 3.5.1.2
   H2O + D-Glutamine → NH3 + D-Glutamate  (cytosol)
   Genes: OCPOBL_15645 and OCPOBL_17725

Genes: OCPOBL_15645, OCPOBL_17725, OCPOBL_03455

Subsystem: glutaminyl-tRNAgln biosynthesis via transamidation